Streptomycin biosynthesis - Arthrobacter sp. 'calajunan' LS16
KEGG pathway arl00521
Organism: Arthrobacter sp. 'calajunan' LS16 (Prokaryotes > Bacteria > Actinomycetota > Arthrobacter)
The steps and any description are KEGG's general ones. This genome's genes are matched to them by orthology.
Class: Metabolism > Biosynthesis of other secondary metabolites

Streptomycin is an aminocyclitol-aminoglycoside antibiotic produced by Streptomyces griseus. Streptomycin consists of aminocyclitol (streptidine), 6-deoxyhexose (streptose), and N-methyl-L-glucosamine moieties, which are formed by independent biosynthetic pathways. All of the moieties are derived from D-glucose. The streptidine moiety is synthesized via myo-inositol, which is then oxidized at C-1 and transaminated to give scyllo-inosamine. After phosphorylation, the compound is transamidinated by arginine. The same procedure is repeated at the C-3 position. The streptose moiety is made from D-glucose via a dTDP-glucose pathway. The exact biosynthetic route for the N-methyl-L-glucosamine moiety is unknown, though the biosynthetic gene cluster have been proposed.

[dTDP-L-Rha biosynthesis, Glc-1P => dTDP-L-Rha (module M00793, complete in this genome)]
1) D-Glucose 1-phosphate => dTDP-glucose. dTTP + D-Glucose 1-phosphate <=> Diphosphate + dTDP-glucose (R02328, EC 2.7.7.24). Catalysed by glucose-1-phosphate thymidylyltransferase: AFL94_06955.
2) dTDP-glucose => dTDP-4-oxo-6-deoxy-D-glucose. dTDP-glucose <=> dTDP-4-oxo-6-deoxy-D-glucose + H2O (R06513, EC 4.2.1.46). Catalysed by dTDP-glucose 4,6-dehydratase: AFL94_06960.
3) dTDP-4-oxo-6-deoxy-D-glucose <=> dTDP-4-dehydro-beta-L-rhamnose (R06514, EC 5.1.3.13). Catalysed by dTDP-4-dehydrorhamnose 3,5-epimerase/reductase: AFL94_06965.
4) dTDP-4-dehydro-beta-L-rhamnose => dTDP-L-rhamnose. dTDP-L-rhamnose + NADP+ <=> dTDP-4-dehydro-beta-L-rhamnose + NADPH + H+ (R02777, EC 1.1.1.133). Catalysed by dTDP-4-dehydrorhamnose 3,5-epimerase/reductase: AFL94_06965.

[Further reactions]
D-Glucose 1-phosphate <=> D-Glucose 6-phosphate (R08639, EC 5.4.2.2). Catalysed by phosphoglucomutase: AFL94_00275.
D-Glucose 6-phosphate <=> 1D-myo-Inositol 3-phosphate (R07324, EC 5.5.1.4). Catalysed by myo-inositol-1-phosphate synthase: AFL94_17680.
1D-myo-Inositol 3-phosphate => myo-Inositol. 1D-myo-Inositol 3-phosphate + H2O <=> myo-Inositol + Orthophosphate (R01187, EC 3.1.3.25). Catalysed by myo-inositol-1(or 4)-monophosphatase: AFL94_04020, AFL94_02795.
myo-Inositol => 2,4,6/3,5-Pentahydroxycyclohexanone. myo-Inositol + NAD+ <=> 2,4,6/3,5-Pentahydroxycyclohexanone + NADH + H+ (R01183, EC 1.1.1.18). Catalysed by myo-inositol 2-dehydrogenase / D-chiro-inositol 1-dehydrogenase: AFL94_16805, AFL94_16835, AFL94_16900.
D-Glucose => D-Glucose 6-phosphate. ATP + D-Glucose <=> ADP + D-Glucose 6-phosphate (R00299, EC 2.7.1.2). Catalysed by glucokinase: AFL94_16760, AFL94_04230, AFL94_16245.

[Compounds on the reference map, across all species]
D-Glucose; D-Glucose 6-phosphate; D-Glucose 1-phosphate; myo-Inositol; Streptomycin; dTDP-4-dehydro-beta-L-rhamnose; 2,4,6/3,5-Pentahydroxycyclohexanone; dTDP-glucose; Streptidine 6-phosphate; Streptomycin 6-phosphate; 1-Amino-1-deoxy-scyllo-inositol; Dihydrostreptomycin 6-phosphate; 1-Amino-1-deoxy-scyllo-inositol 4-phosphate; 1-Guanidino-1-deoxy-scyllo-inositol 4-phosphate; 1D-1-Guanidino-3-amino-1,3-dideoxy-scyllo-inositol; dTDP-L-rhamnose; dTDP-L-dihydrostreptose; 1D-myo-Inositol 3-phosphate; 1-Guanidino-1-deoxy-scyllo-inositol; 1D-1-Guanidino-1-deoxy-3-dehydro-scyllo-inositol; O-(1->4)-alpha-L-Dihydrostreptosyl-streptidine 6-phosphate; NDP-N-methyl-L-glucosamine; N1-Amidinostreptamine 6-phosphate; dTDP-4-oxo-6-deoxy-D-glucose

[Modules complete in this genome]
dTDP-L-Rha biosynthesis, Glc-1P => dTDP-L-Rha (M00793)

[Related pathways]
Polyketide sugar unit biosynthesis
